One subsystem of AGORA2 Escherichia coli KTE57, a genome-scale metabolic model of Escherichia coli KTE57, version 2.01: 4 reactions and 4 genes.

- Water + Nicotinamide adenine dinucleotide + Ammonium <-> 2 proton + Hydroxylamine + Nicotinamide adenine dinucleotide - reduced in the cytosol. NADH:hydroxylamine oxidoreductase, encoded by A1SM_RS13105 or WP_000458842.1.
- Nicotinamide adenine dinucleotide - reduced + 2 Nitric oxide + 2 O2 -> proton + Nicotinamide adenine dinucleotide + 2 Nitrate in the cytosol. nitric oxide dioxygenase (EC 1.14.12.17), encoded by 1182664.3.4143_88.peg.
- Nicotinamide adenine dinucleotide phosphate - reduced + 2 Nitric oxide + 2 O2 -> proton + Nicotinamide adenine dinucleotide phosphate + 2 Nitrate in the cytosol. nitric oxide dioxygenase (EC 1.14.12.17), encoded by 1182664.3.4143_88.peg.
- Water + 2 proton + (-)-Ureidoglycolate -> Carbon dioxide + glyoxylate + 2 Ammonium in the cytosol. Ureidoglycolate hydrolase (EC 3.5.3.19), encoded by A1SM_RS14710.

Genes: A1SM_RS13105, WP_000458842.1, 1182664.3.4143_88.peg, A1SM_RS14710

Subsystem: Nitrogen metabolism